ModelinRefCondition_cbp_c (bgoli/cbmpy-dev): Exchange and demand reactions
Organism: an organism or community that the file does not name
61 reactions.

Boundary reactions, cytosol, both ways: DNA; Cyanophycin (multi-Larginyl-poli [L--aspartic acid]) polimer (n); Growing PHB granule; N1-(alpha-D-ribosyl)-5,6-dimethylbenzimidazole.

Boundary reactions, extracellular space, both ways: Phosphate; Fe3+; potassium; Sulfate; H2O; Cu2+; Fe2+; magnesium; Bicarbonate; O2; Sodium; Mn2+; Molybdate; Nitrate; nickel; Calcium; Co2+; H+; Zinc.

Boundary reactions, extracellular space, leaves the system: L-Alanine; L-Glutamate; L-Lysine; Glycine; Ammonium; L-Malate; Succinate; Spermidine; L-Histidine; Cyanate; H2; Pyruvate; L-Leucine; Acetate; Citrate; L-Serine; L-Glutamine; butane-2,3-diol; Putrescine; L-Arginine; D-Glucose; Fumarate; L-Proline; Ethanol; Urea; D-Fructose; CO2; Carbon monoxide; Sucrose; 2-Oxoglutarate; 2-(beta-D-Glucosyl)-sn-glycerol.

Boundary reactions, cytosol, leaves the system: Glycogen; Carbamoyl phosphate; 5-Methylthio-5-deoxy-D-ribulose 1-phosphate; PHB granule; DNA 5-methylcytosine; Cyanophycin (multi-Larginyl-poli [L--aspartic acid]) polimer (n+2).

Boundary reactions, extracellular space, enters the system: Photon.